T_47D_Zielinski_2017_core (PhysiCelldFBA/dfba_sbml_models): Pentose phosphate pathway
Organism: Homo sapiens
8 reactions and 9 genes.
The model file names no subsystems; reactions are grouped by the subsystem or pathway that their identifiers have in BiGG, VMH, KEGG or MetaCyc, so a group may be only a fragment of its pathway.

- D-Glucose 6-phosphate + NADP+ => 6-phospho-D-glucono-1,5-lactone + H+ + NADPH in the cytosol. glucose 6-phosphate dehydrogenase (EC 1.1.1.363, 1.1.1.49), encoded by G6PD.
- 6-phospho-D-glucono-1,5-lactone + H2O => 6-Phospho-D-gluconate + H+ in the cytosol. 6-phosphogluconolactonase (EC 3.1.1.31), encoded by PGLS.
- 3 6-Phospho-D-gluconate + 3 NADP+ => 3 CO2 + 3 NADPH + 3 D-Ribulose 5-phosphate in the cytosol. Phosphogluconate Dehydrogenase, encoded by PGD.
- D-Ribulose 5-phosphate <=> D-Xylulose 5-phosphate in the cytosol. ribulose 5-phosphate 3-epimerase (EC 5.1.3.1), encoded by RPE or RPE.
- alpha-D-Ribose 5-phosphate + D-Xylulose 5-phosphate <=> Glyceraldehyde 3-phosphate + Sedoheptulose 7-phosphate in the cytosol. transketolase (EC 2.2.1.1), encoded by TKT or TKTL1 or TKTL2.
- Glyceraldehyde 3-phosphate + Sedoheptulose 7-phosphate <=> D-Erythrose 4-phosphate + D-Fructose 6-phosphate in the cytosol. transaldolase (EC 2.2.1.2), encoded by TALDO1.
- D-Erythrose 4-phosphate + D-Xylulose 5-phosphate <=> D-Fructose 6-phosphate + Glyceraldehyde 3-phosphate in the cytosol. transketolase (EC 2.2.1.1), encoded by TKT or TKTL1 or TKTL2.
- alpha-D-Ribose 5-phosphate <=> D-Ribulose 5-phosphate in the cytosol. ribose-5-phosphate isomerase (EC 5.3.1.6), encoded by RPIA.

Genes: G6PD, PGLS, RPE, RPIA, TALDO1, TKT, TKTL1, TKTL2, PGD